One subsystem of Psychrobacter_sp__A19_bc63__testmultiplegenomes_RAST_fbamodel_SEED_model (TheMEMOLab/SalmonMicrobialGenomeAtlas_SMGA), a genome-scale metabolic model of Psychrobacter sp.: 7 reactions and 6 genes.
The model file names no subsystems; reactions are grouped by the subsystem or pathway that their identifiers have in BiGG, VMH, KEGG or MetaCyc, so a group may be only a fragment of its pathway.

- ATP + Ala-Ala + UDP-N-acetylmuramoyl-L-alanyl-gamma-D-glutamyl-L-lysine => ADP + Phosphate + H+ + UDPMurAc(oyl-L-Ala-D-gamma-Glu-L-Lys-D-Ala-D-Ala) in the cytosol_0. UDP-N-acetylmuramoyl-L-alanyl-D-glutamyl-L-lysine:alanyl-D-alanine (EC 6.3.2.10), encoded by Psychrobacter_sp._A19_bc63__testmultiplegenomes.RAST.CDS.3285.
- Undecaprenylphosphate + UDPMurAc(oyl-L-Ala-D-gamma-Glu-L-Lys-D-Ala-D-Ala) <=> UMP + MurAc(oyl-L-Ala-D-gamma-Glu-L-Lys-D-Ala-D-Ala)-diphospho- undecaprenol in the cytosol_0. UDPMurAcoyl L Ala D gamma Glu L Lys D Ala D Ala undecaprenyl phosphate phospho N acetylmuramoyl pentapeptide transferase (EC 2.7.8.13), encoded by Psychrobacter_sp._A19_bc63__testmultiplegenomes.RAST.CDS.3284.
- Undecaprenylphosphate + UDP-N-acetylmuramoyl-L-alanyl-D-glutamyl-6-carboxy-L-lysyl-D-alanyl- D-alanine <=> UMP + Undecaprenyl-diphospho-N-acetylmuramoyl-L-alanyl-D-glutamyl-meso-2-6-diaminopimeloyl-D-alanyl-D-alanine in the cytosol_0. UDP N acetylmuramoyl L alanyl gamma D glutamyl meso 2 6 diaminopimeloyl D alanyl D alanine undecaprenyl phosphate phospho N acetylmuramoyl pentapeptide transferase (EC 2.7.8.13), encoded by Psychrobacter_sp._A19_bc63__testmultiplegenomes.RAST.CDS.3284.
- UDP-N-acetylglucosamine + Undecaprenyl-diphospho-N-acetylmuramoyl-L-alanyl-D-glutamyl-meso-2-6-diaminopimeloyl-D-alanyl-D-alanine <=> UDP + Undecaprenyl-diphospho-N-acetylmuramoyl--N-acetylglucosamine-L-ala-D-glu-meso-2-6-diaminopimeloyl-D-ala-D-ala in the cytosol_0. UDP N acetyl D glucosamine undecaprenyl diphospho N acetylmuramoyl L alanyl gamma D glutamyl meso 2 6 diaminopimeloyl D alanyl D alanine 4 beta N acetylglucosaminlytransferase (EC 2.4.1.227), encoded by Psychrobacter_sp._A19_bc63__testmultiplegenomes.RAST.CDS.2759.
- UDP-N-acetylglucosamine + MurAc(oyl-L-Ala-D-gamma-Glu-L-Lys-D-Ala-D-Ala)-diphospho- undecaprenol <=> UDP + Undecaprenyl-diphospho-N-acetylmuramoyl-(N-acetylglucosamine)-L-alanyl-gamma-D-glutamyl-L-lysyl-D-alanyl-D-alanine in the cytosol_0. UDP N acetyl D glucosamine N acetyl alpha D muramyloyl L Ala gamma D Glu L Lys D Ala D Ala diphosphoundecaprenol 4 beta N acetylglucosaminlytransferase (EC 2.4.1.227), encoded by Psychrobacter_sp._A19_bc63__testmultiplegenomes.RAST.CDS.2759.
- ATP + NH3 + Undecaprenyl-diphospho-N-acetylmuramoyl-(N-acetylglucosamine)-L-alanyl-gamma-D-glutamyl-L-lysyl-D-alanyl-D-alanine => ADP + Phosphate + H+ + Undecaprenyl-diphospho-N-acetylmuramoyl-(N-acetylglucosamine)-L-alanyl-D-isoglutaminyl-L-lysyl-D-alanyl-D-alanine in the cytosol_0. Undecaprenyl diphospho N acetylmuramoyl N acetylglucosamine L alanyl gamma D glutamyl L lysyl D alanyl D alanine ammonia ligase ADP forming (EC 6.3.5.-), encoded by Psychrobacter_sp._A19_bc63__testmultiplegenomes.RAST.CDS.1563 or Psychrobacter_sp._A19_bc63__testmultiplegenomes.RAST.CDS.1564.
- H2O + Bactoprenyl diphosphate => Phosphate + 2 H+ + Undecaprenylphosphate in the cytosol_0. Undecaprenyl-diphosphate phosphohydrolase (EC 3.6.1.27), encoded by Psychrobacter_sp._A19_bc63__testmultiplegenomes.RAST.CDS.2695.

Genes: Psychrobacter_sp._A19_bc63__testmultiplegenomes.RAST.CDS.2759, Psychrobacter_sp._A19_bc63__testmultiplegenomes.RAST.CDS.3284, Psychrobacter_sp._A19_bc63__testmultiplegenomes.RAST.CDS.1563, Psychrobacter_sp._A19_bc63__testmultiplegenomes.RAST.CDS.1564, Psychrobacter_sp._A19_bc63__testmultiplegenomes.RAST.CDS.3285, Psychrobacter_sp._A19_bc63__testmultiplegenomes.RAST.CDS.2695

Subsystem: Peptidoglycan biosynthesis